Cardiolipin Biosynthesis CL(16:0/18:0/i-20:0/a-21:0) (SMP0637003)

Organism: Rattus norvegicus
Category: Metabolite Pathway / Metabolic
Propagated by homology from SMP0206129

Description:
Cardiolipin (CL) is an important component of the inner mitochondrial membrane where it constitutes about 20% of the total lipid composition. It is essential for the optimal function of numerous enzymes that are involved in mitochondrial energy metabolism (Wikipedia). Cardiolipin biosynthesis occurs mainly in the mitochondria, but there also exists an alternative synthesis route for CDP-diacylglycerol that takes place in the endoplasmic reticulum. This second route may supplement this pathway. All membrane-localized enzymes are coloured dark green in the image. First, dihydroxyacetone phosphate (or glycerone phosphate) from glycolysis is used by the cytosolic enzyme glycerol-3-phosphate dehydrogenase [NAD(+)] to synthesize sn-glycerol 3-phosphate. Second, the mitochondrial outer membrane enzyme glycerol-3-phosphate acyltransferase esterifies an acyl-group to the sn-1 position of sn-glycerol 3-phosphate to form 1-acyl-sn-glycerol 3-phosphate (lysophosphatidic acid or LPA). Third, the enzyme 1-acyl-sn-glycerol-3-phosphate acyltransferase converts LPA into phosphatidic acid (PA or 1,2-diacyl-sn-glycerol 3-phosphate) by esterifying an acyl-group to the sn-2 position of the glycerol backbone. PA is then transferred to the inner mitochondrial membrane to continue cardiolipin synthesis. Fourth, magnesium-dependent phosphatidate cytidylyltransferase catalyzes the conversion of PA into CDP-diacylglycerol. Fifth, CDP-diacylglycerol--glycerol-3-phosphate 3-phosphatidyltransferase synthesizes phosphatidylglycerophosphate (PGP). Sixth, phosphatidylglycerophosphatase and protein-tyrosine phosphatase dephosphorylates PGP to form phosphatidylglycerol (PG). Last, cardiolipin synthase catalyzes the synthesis of cardiolipin by transferring a phosphatidyl group from a second CDP-diacylglycerol to PG. It requires a divalent metal cation cofactor.

References:
PMID 15057822, PMID 22673903, PMID 15489334, PMID 15632090